a_aceti (swaldherr/dfba-microbedesign-leuven2023): Ubiquinone and other terpenoid-quinone biosynthesis
Organism: Acetobacter aceti
13 reactions and 24 genes.
The model file names no subsystems; reactions are grouped by the subsystem or pathway that their identifiers have in BiGG, VMH, KEGG or MetaCyc, so a group may be only a fragment of its pathway.

reaction | equation | compartment | EC | gene rule | PMID
rxn03397_c0 | S-Adenosyl-L-methionine + 2-Octaprenyl-6-methoxy-1,4-benzoquinone -> S-Adenosyl-homocysteine + H+ + 2-Octaprenyl-3-methyl-6-methoxy-1,4-benzoquinone | cytosol | 2.1.1.201 | fig|435.5.peg.2199 or A0U92_09655 | -
2-Octaprenyl-3-methyl-6-methoxy-1,4-benzoquinone ,NADPH2:oxygen oxidoreductase | NADPH + O2 + H+ + 2-Octaprenyl-3-methyl-6-methoxy-1,4-benzoquinone -> H2O + NADP + 2-Octaprenyl-3-methyl-5-hydroxy-6-methoxy-1,4-benzoquinone | cytosol | 1.14.13.- | fig|435.5.peg.384 or A0U92_01670 or fig|435.5.peg.546 or A0U92_02340 | -
L-Tyrosine:2-oxoglutarate aminotransferase | 2-Oxoglutarate + L-Tyrosine <-> L-Glutamate + p-hydroxyphenylpyruvate | cytosol | 2.6.1.1, 2.6.1.5, 2.6.1.57 | fig|435.5.peg.382 or A0U92_01660 or fig|435.5.peg.2284 or A0U92_10045 or fig|435.5.peg.3437 or A0U92_15130 or fig|435.5.peg.1771 or A0U92_07685 or fig|435.5.peg.2220 or A0U92_09750 or fig|435.5.peg.1625 or A0U92_07060 or fig|435.5.peg.2219 or A0U92_09745 | -
rxn04674 | S-Adenosyl-L-methionine + Demethylphylloquinone -> S-Adenosyl-homocysteine + H+ + Vitamin K1 | cytosol | 2.1.1.163 | fig|435.5.peg.2199 or A0U92_09655 or fig|435.5.peg.2199 or A0U92_09655 | -
rxn03394 | NADPH + O2 + H+ + 2-Octaprenylphenol -> H2O + NADP + 2-Octaprenyl-6-hydroxyphenol | cytosol | 1.14.13.- | fig|435.5.peg.2336 or A0U92_10280 | -
chorismate pyruvate-lyase (4-hydroxybenzoate-forming) | Chorismate -> Pyruvate + 4-Hydroxybenzoate | cytosol | 4.1.3.40 | - | -
solanesyl-diphosphate:4-hydroxybenzoate nonaprenyltransferase | 4-Hydroxybenzoate + Solanesyl diphosphate -> PPi + H+ + Nonaprenyl-4-hydroxybenzoate | cytosol | 2.5.1.39 | fig|435.5.peg.2997 or A0U92_13200 | -
all-trans-octaprenyl-diphosphate:4-hydroxybenzoate 3-octaprenyltransferase | 4-Hydroxybenzoate + Farnesylfarnesylgeraniol -> PPi + H+ + 3-Octaprenyl-4-hydroxybenzoate | cytosol | 2.5.1.-, 2.5.1.39 | fig|435.5.peg.2997 or A0U92_13200 | -
Chorismate hydroxymutase | Chorismate -> Isochorismate | cytosol | 5.4.4.2, 5.4.99.6 | - | -
2-succinyl-5-enolpyruvyl-6-hydroxy-3-cyclohexene-1-carboxylate synthase | 2-Oxoglutarate + H+ + Isochorismate -> CO2 + 2-Succinyl-5-enolpyruvyl-6-hydroxy-3-cyclohexene-1-carboxylate | cytosol | 2.2.1.9 | - | -
2-succinyl-6-hydroxy-2,4-cyclohexadiene-1-carboxylate synthase | 2-Succinyl-5-enolpyruvyl-6-hydroxy-3-cyclohexene-1-carboxylate -> SHCHC + Pyruvate | cytosol | 4.2.99.20 | - | -
(1R,6R)-6-hydroxy-2-succinylcyclohexa-2,4-diene-1-carboxylate hydrolyase (2-succinylbenzoate-forming) | SHCHC -> H2O + Succinylbenzoate | cytosol | 4.2.1.113 | - | -
O-Succinylbenzoate:CoA ligase (AMP-forming) | Succinylbenzoate + ATP + CoA -> PPi + AMP + H+ + Succinylbenzoyl-CoA | cytosol | 6.2.1.26 | - | -

Genes: fig|435.5.peg.2997, A0U92_13200, fig|435.5.peg.2199, A0U92_09655, fig|435.5.peg.382, A0U92_01660, fig|435.5.peg.2284, A0U92_10045, fig|435.5.peg.3437, A0U92_15130, fig|435.5.peg.1771, A0U92_07685, fig|435.5.peg.2220, A0U92_09750, fig|435.5.peg.1625, A0U92_07060, fig|435.5.peg.2219, A0U92_09745, fig|435.5.peg.384, A0U92_01670, fig|435.5.peg.546, A0U92_02340, fig|435.5.peg.2336, A0U92_10280